One subsystem of AGORA2 Cutibacterium acnes HL013PA2, a genome-scale metabolic model of Cutibacterium acnes HL013PA2, version 2.01: 21 reactions and 27 genes.

1. aldehyde dehydrogenase (aminoacetaldehyde, nad[c]), EC 1.2.1.3
   Aminoacetaldehyde + H2O + NAD+ <=> Glycine + 2 H+ + NADH  (cytosol)
   Genes: WP_002516030.1

2. (R)-Acetoin racemase
   (R)-Acetoin <=> (S)-Acetoin  (cytosol)
   Genes: HMPREF9568_RS02270 or WP_002516775.1

3. 2-Oxogluterate synthase, EC 1.2.4.2, 1.8.1.4, 2.3.1.61
   CO2 + NADH + Succinyl-CoA => 2-Oxoglutarate + CoA + NAD+  (cytosol)
   Genes: HMPREF9568_RS02570 or HMPREF9568_RS02570

4. alcohol dehydrogenase (glycerol), EC 1.1.1.1
   D-Glyceraldehyde + H+ + NADH <=> Glycerol + NAD+  (cytosol)
   Genes: HMPREF9568_RS03735 or HMPREF9568_RS09755 or WP_002516672.1 or HMPREF9568_RS06205 or HMPREF9568_RS01655 or WP_002515577.1

5. Dihydroxyacetone phosphotransferase, EC 2.7.1.121
   glycerone + Phosphoenolpyruvate => Dihydroxyacetone phosphate + Pyruvate  (cytosol)
   Genes: HMPREF9568_RS08315 or HMPREF9568_RS08315 or HMPREF9568_RS08320 or HMPREF9568_RS08325

6. D-Lactate Dehydrogenase, EC 1.1.1.28
   D-lactate + NAD+ <=> H+ + NADH + Pyruvate  (cytosol)
   Genes: HMPREF9568_RS06195 or HMPREF9568_RS06195

7. pyruvate formate lyase, EC 2.3.1.54
   CoA + Pyruvate => Acetyl-CoA + Formate  (cytosol)

8. acetaldehyde dehydrogenase (acetylating), EC 1.2.1.10
   Acetaldehyde + CoA + NAD+ <=> Acetyl-CoA + H+ + NADH  (cytosol)

9. Acetyl-CoA:carbon-dioxide ligase (ADP-forming), EC 6.4.1.2
   Acetyl-CoA + Carboxybiotin-carboxyl-carrier protein => Holocarboxylase (biotin covalent bound to Lys residue of apoC) + Malonyl-CoA  (cytosol)
   Genes: HMPREF9568_RS10400 and HMPREF9568_RS10400

10. Pyruvate-flavodoxin oxidoreductase (EC 1.2.7.-), EC 1.2.7.1
   Acetyl-CoA + CO2 + Reduced ferredoxin <=> CoA + Oxidized ferredoxin + H+ + Pyruvate  (cytosol)
   Genes: HMPREF9568_RS04415

11. pyruvate oxidase, EC 1.2.2.2
   H2O + Pyruvate + Ubiquinone-8 => Acetate + CO2 + Ubiquinol-8  (cytosol)
   Genes: HMPREF9568_RS06615

12. acetate kinase, EC 2.7.2.1
   Acetate + ATP <=> Acetyl phosphate + ADP  (cytosol)

13. phosphotransacetylase, EC 2.3.1.8
   Acetyl-CoA + phosphate <=> Acetyl phosphate + CoA  (cytosol)

14. Pyrophosphate:acetate phosphotransferase
   Acetate + Diphosphate => Acetyl phosphate + phosphate  (cytosol)
   Genes: WP_002515151.1 or HMPREF9568_RS07500

15. pyruvate oxidase, EC 1.2.3.3
   H+ + O2 + phosphate + Pyruvate => Acetyl phosphate + CO2 + Hydrogen peroxide  (cytosol)
   Genes: WP_002516994.1

16. D-Lactate dehydrogenase irreversible, EC 1.1.2.4, 1.1.2.5
   2 Ferricytochrome c + D-lactate => 2 Ferrocytochrome C + 2 H+ + Pyruvate  (cytosol)
   Genes: HMPREF9568_RS06195

17. S lactate acetaldehyde lyase formate forming
   L-lactate => Acetaldehyde + Formate  (cytosol)
   Genes: HMPREF9568_RS02350 or HMPREF9568_RS09800 or WP_002516666.1

18. D-lactate dehydrogenase, EC 1.1.2.4
   D-lactate + Ubiquinone-8 => Pyruvate + Ubiquinol-8  (cytosol)
   Genes: HMPREF9568_RS06195

19. L-Lactate dehydrogenase, irreversible
   2 Ferricytochrome c + L-lactate => 2 Ferrocytochrome C + 2 H+ + Pyruvate  (cytosol)
   Genes: WP_002534806.1 or HMPREF9568_RS03675 or HMPREF9568_RS00750 or HMPREF9568_RS08295

20. L-Lactate dehydrogenase (ubiquinone), EC 1.1.2.3
   L-lactate + Ubiquinone-8 => Pyruvate + Ubiquinol-8  (cytosol)
   Genes: HMPREF9568_RS00750 or HMPREF9568_RS08295 or HMPREF9568_RS03675 or WP_002534806.1

21. L-Lactate dehydrogenase (menaquinone), EC 1.1.2.3
   L-lactate + Menaquinone 8 => Menaquinol 8 + Pyruvate  (cytosol)
   Genes: HMPREF9568_RS00750 or HMPREF9568_RS08295 or WP_002534806.1 or HMPREF9568_RS03675

Subsystem: Pyruvate metabolism